A KEGG organism pathway
Organism: Pelecanus crispus (Dalmatian pelican) (Eukaryotes > Animals > Birds > other Neoaves)
Genes are placed on KEGG's reference pathway by orthology. The organism may not use every step.

## Reactions
Sulfate => Adenylyl sulfate. ATP + Sulfate <=> Diphosphate + Adenylyl sulfate (R00529, EC 2.7.7.4). Catalysed by 3'-phosphoadenosine 5'-phosphosulfate synthase: PAPSS1 (104036349), PAPSS2 (104037204).
Adenylyl sulfate => 3'-Phosphoadenylyl sulfate. ATP + Adenylyl sulfate <=> ADP + 3'-Phosphoadenylyl sulfate (R00509, EC 2.7.1.25). Catalysed by 3'-phosphoadenosine 5'-phosphosulfate synthase: PAPSS1, PAPSS2.

This pathway is Sulfur cycle - Pelecanus crispus (Dalmatian pelican).
KEGG pathway pcri01320
Class: Pathway map
